One subsystem of Lactobacillus jensenii 208-1 (Tjmoutinho/Lactobacillus), a genome-scale metabolic model of Lactobacillus jensenii: 17 reactions and 40 genes.
The model file names no subsystems; reactions are grouped by the subsystem or pathway that their identifiers have in BiGG, VMH, KEGG or MetaCyc, so a group may be only a fragment of its pathway.

reaction | equation | compartment | EC | gene rule | PMID
ITP:oxaloacetate carboxy-lyase (adding ITP; phosphoenolpyruvate-forming) | Oxaloacetate + ITP <=> CO2 + Phosphoenolpyruvate + IDP | cytosol | 4.1.1.32 | 596326_._3_._peg_._1347 or 596326_._3_._peg_._2781 | -
ATP:pyruvate 2-O-phosphotransferase | ATP + Pyruvate <=> ADP + Phosphoenolpyruvate + H+ | cytosol | 2.7.1.40 | 596326_._3_._peg_._490 or 596326_._3_._peg_._899 | -
2-phospho-D-glycerate hydro-lyase (phosphoenolpyruvate-forming) | 2-Phospho-D-glycerate <=> H2O + Phosphoenolpyruvate | cytosol | 4.2.1.11 | 596326_._3_._peg_._1445 or 596326_._3_._peg_._2219 | -
Salicin 6-phosphate glucohydrolase | H2O + Salicin-6P => beta-D-Glucose 6-phosphate + Saligenin | cytosol | 3.2.1.86 | (596326_._3_._peg_._1259 or 596326_._3_._peg_._1822 or 596326_._3_._peg_._237 or 596326_._3_._peg_._2968 or 596326_._3_._peg_._3075 or 596326_._3_._peg_._681) or (596326_._3_._peg_._1259 or 596326_._3_._peg_._1822 or 596326_._3_._peg_._237 or 596326_._3_._peg_._2968 or 596326_._3_._peg_._3075 or 596326_._3_._peg_._681) | -
beta-D-Glucose 6-phosphate ketol-isomerase | beta-D-Glucose 6-phosphate <=> D-fructose-6-phosphate | cytosol | 5.3.1.9 | 596326_._3_._peg_._2408 or 596326_._3_._peg_._2562 | -
alpha-D-Glucose 6-phosphate ketol-isomerase | D-glucose-6-phosphate <=> beta-D-Glucose 6-phosphate | cytosol | 5.1.3.15, 5.3.1.9 | 596326_._3_._peg_._2408 or 596326_._3_._peg_._2562 | -
D-Glyceraldehyde-3-phosphate:NAD+ oxidoreductase(phosphorylating) | NAD + Phosphate + Glyceraldehyde3-phosphate <=> NADH + H+ + 1,3-Bisphospho-D-glycerate | cytosol | 1.2.1.12, 1.2.1.59 | 596326_._3_._peg_._1769 or 596326_._3_._peg_._70 or 596326_._3_._peg_._780 | -
ATP:3-phospho-D-glycerate 1-phosphotransferase | ATP + 3-Phosphoglycerate <=> ADP + 1,3-Bisphospho-D-glycerate | cytosol | 2.7.2.3 | 596326_._3_._peg_._1443 or 596326_._3_._peg_._2221 | -
3-phospho-D-glycerate 1,2-phosphomutase | H+ + 1,3-Bisphospho-D-glycerate <=> DPG | cytosol | 5.4.2.1, 5.4.2.4 | 596326_._3_._peg_._1785 | -
GTP:oxaloacetate carboxy-lyase (adding GTP;phosphoenolpyruvate-forming) | Oxaloacetate + GTP => CO2 + GDP + Phosphoenolpyruvate | cytosol | 4.1.1.32 | 596326_._3_._peg_._1347 or 596326_._3_._peg_._2781 | -
(S)-Lactate:NAD+ oxidoreductase | NAD + L-Lactate <=> NADH + Pyruvate + H+ | cytosol | 1.1.1.27 | (596326_._3_._peg_._1283 or 596326_._3_._peg_._2849) or (596326_._3_._peg_._1283 or 596326_._3_._peg_._2849) | -
D-glyceraldehyde-3-phosphate aldose-ketose-isomerase | Glyceraldehyde3-phosphate <=> Glycerone-phosphate | cytosol | 5.3.1.1 | 596326_._3_._peg_._1444 or 596326_._3_._peg_._2220 | -
Arbutin 6-phosphate glucohydrolase | H2O + Arbutin-6P => Quinol + beta-D-Glucose 6-phosphate | cytosol | 3.2.1.86 | (596326_._3_._peg_._1259 or 596326_._3_._peg_._1822 or 596326_._3_._peg_._237 or 596326_._3_._peg_._2968 or 596326_._3_._peg_._3075 or 596326_._3_._peg_._681) or (596326_._3_._peg_._1259 or 596326_._3_._peg_._1822 or 596326_._3_._peg_._237 or 596326_._3_._peg_._2968 or 596326_._3_._peg_._3075 or 596326_._3_._peg_._681) | -
2-Phospho-D-glycerate 2,3-phosphomutase | 2-Phospho-D-glycerate <=> 3-Phosphoglycerate | cytosol | 5.4.2.1, 5.4.2.11, 5.4.2.12 | 596326_._3_._peg_._1157 or 596326_._3_._peg_._1923 or 596326_._3_._peg_._2567 or 596326_._3_._peg_._3019 | -
Ethanol:NAD+ oxidoreductase | NAD + Ethanol <=> NADH + H+ + Acetaldehyde | cytosol | 1.1.1.1, 1.1.1.71 | (596326_._3_._peg_._1729 or 596326_._3_._peg_._2670 or 596326_._3_._peg_._2671 or 596326_._3_._peg_._2672 or 596326_._3_._peg_._2702 or 596326_._3_._peg_._2928 or 596326_._3_._peg_._306) or (596326_._3_._peg_._1729 or 596326_._3_._peg_._2670 or 596326_._3_._peg_._2671 or 596326_._3_._peg_._2672 or 596326_._3_._peg_._2702 or 596326_._3_._peg_._2928 or 596326_._3_._peg_._306) | -
alpha-D-Glucose 1-phosphate 1,6-phosphomutase | Glucose-1-phosphate <=> D-glucose-6-phosphate | cytosol | 5.4.2.2, 5.4.2.5 | 596326_._3_._peg_._82 or (596326_._3_._peg_._1413 or 596326_._3_._peg_._2490) | -
D-glucose 1-epimerase | D-Glucose <=> beta-D-Glucose | cytosol | 5.1.3.3 | 596326_._3_._peg_._122 or 596326_._3_._peg_._697 | -

Subsystem: Glycolysis / Gluconeogenesis